One subsystem of EMBL GEMs Nostoc azollae 0708, a genome-scale metabolic model of Nostoc azollae 0708: 11 reactions and 4 genes.
The model file names no subsystems; reactions are grouped by the subsystem or pathway that their identifiers have in BiGG, VMH, KEGG or MetaCyc, so a group may be only a fragment of its pathway.

1. Murein D,D-carboxypeptidase (murein5p3p) (periplasm), EC 3.4.16.4
   H2O + Two linked disacharide pentapeptide and tripeptide murein units (uncrosslinked, middle of chain) => D-Alanine + Two linked disacharide tetrapeptide and tripeptide murein units (uncrosslinked, middle of chain)  (periplasm)
   Genes: WP_013193017.1

2. Murein polymerizing transglycosylase
   2 Undecaprenyl-diphospho-N-acetylmuramoyl-(N-acetylglucosamine)-L-ala-D-glu-meso-2,6-diaminopimeloyl-D-ala-D-ala [cytosol] => 2 H+ [cytosol] + 2 Undecaprenyl diphosphate [cytosol] + Two linked disacharide pentapeptide murein units (uncrosslinked, middle of chain) [periplasm]
   Genes: WP_013191131.1 or WP_041641923.1

3. Murein crosslinking transpeptidase 1A:(A2pm->D-ala) (periplasm)
   Two linked disacharide pentapeptide murein units (uncrosslinked, middle of chain) => D-Alanine + Two disacharide linked murein units, pentapeptide crosslinked tetrapeptide (A2pm->D-ala) (middle of chain)  (periplasm)
   Genes: WP_013192444.1

4. Murein D,D-carboxypeptidase (murein5px4p) (periplasm), EC 3.4.16.4
   H2O + Two disacharide linked murein units, pentapeptide crosslinked tetrapeptide (A2pm->D-ala) (middle of chain) => D-Alanine + Two disacharide linked murein units, tetrapeptide corsslinked tetrapeptide (A2pm->D-ala) (middle of chain)  (periplasm)
   Genes: WP_013193017.1

5. Murein crosslinking transpeptidase 1B:(A2pm->A2pm) (periplasm)
   Two linked disacharide pentapeptide murein units (uncrosslinked, middle of chain) => D-Alanyl-D-alanine + Two disacharide linked murein units, pentapeptide corsslinked tripeptide (A2pm->A2pm) (middle of chain)  (periplasm)
   Genes: WP_013192444.1

6. Murein L,D-carboxypeptidase (murein5px3p) (periplasm), EC 3.4.17.13
   H2O + Two disacharide linked murein units, pentapeptide corsslinked tripeptide (A2pm->A2pm) (middle of chain) => D-Alanyl-D-alanine + Two disacharide linked murein units, tripeptide crosslinked tripeptide (A2pm->A2pm) (middle of chain)  (periplasm)

7. Murein D,D-carboxypeptidase (murein5p5p) (periplasm), EC 3.4.16.4
   H2O + Two linked disacharide pentapeptide murein units (uncrosslinked, middle of chain) => D-Alanine + Two linked disacharide pentapeptide and tetrapeptide murein units (uncrosslinked, middle of chain)  (periplasm)
   Genes: WP_013193017.1

8. Murein D,D-carboxypeptidase (murein5p4p) (periplasm), EC 3.4.16.4
   H2O + Two linked disacharide pentapeptide and tetrapeptide murein units (uncrosslinked, middle of chain) => D-Alanine + Two linked disacharide tetrapeptide murein units (uncrosslinked, middle of chain)  (periplasm)
   Genes: WP_013193017.1

9. Murein polymerizing transglycosylase 2 (three linked units)
   Undecaprenyl-diphospho-N-acetylmuramoyl-(N-acetylglucosamine)-L-ala-D-glu-meso-2,6-diaminopimeloyl-D-ala-D-ala [cytosol] + Two linked disacharide pentapeptide murein units (uncrosslinked, middle of chain) [periplasm] => H+ [cytosol] + Undecaprenyl diphosphate [cytosol] + Three linked disacharide pentapeptide murein units (uncrosslinked, middle of chain) [periplasm]
   Genes: WP_041641923.1

10. Murein crosslinking transpeptidase 1A:(A2pm->D-ala) (periplasm)
   Three linked disacharide pentapeptide murein units (uncrosslinked, middle of chain) => 2 D-Alanine + Three disacharide linked murein units (pentapeptide crosslinked tetrapeptide (A2pm->D-ala) tetrapeptide corsslinked tetrapeptide (A2pm->D-ala)) (middle of chain)  (periplasm)
   Genes: WP_013192444.1

11. Murein D,D-carboxypeptidase (murein5px4px4p) (periplasm), EC 3.4.16.4
   H2O + Three disacharide linked murein units (pentapeptide crosslinked tetrapeptide (A2pm->D-ala) tetrapeptide corsslinked tetrapeptide (A2pm->D-ala)) (middle of chain) => D-Alanine + Three disacharide linked murein units (tetrapeptide crosslinked tetrapeptide (A2pm->D-ala) & tetrapeptide corsslinked tetrapeptide (A2pm->D-ala)) (middle of chain)  (periplasm)
   Genes: WP_013193017.1

Subsystem: Murein Biosynthesis